Histidine metabolism - Thalassotalea sp. PS06
KEGG pathway thap00340
Organism: Thalassotalea sp. PS06 (Prokaryotes > Bacteria > other Gammaproteobacteria > Thalassotalea)
Projected from a reference pathway through KEGG orthologs, so not all of it need apply to this organism.
Class: Metabolism > Amino acid metabolism

## Histidine biosynthesis, PRPP => histidine (module M00026, complete in this genome)
Step 1: 5-Phospho-alpha-D-ribose 1-diphosphate <=> 1-(5-Phospho-D-ribosyl)-ATP. 1-(5-Phospho-D-ribosyl)-ATP + Diphosphate <=> ATP + 5-Phospho-alpha-D-ribose 1-diphosphate (R01071, EC 2.4.2.17). Catalysed by ATP phosphoribosyltransferase: hisG (FNC98_06210).
Step 2: 1-(5-Phospho-D-ribosyl)-ATP => Phosphoribosyl-AMP. 1-(5-Phospho-D-ribosyl)-ATP + H2O <=> Phosphoribosyl-AMP + Diphosphate (R04035, EC 3.6.1.31). Catalysed by phosphoribosyl-AMP cyclohydrolase / phosphoribosyl-ATP pyrophosphohydrolase: FNC98_06175.
Step 3: Phosphoribosyl-AMP => 5-(5-Phospho-D-ribosylaminoformimino)-1-(5-phosphoribosyl)-imidazole-4-carboxamide. Phosphoribosyl-AMP + H2O <=> 5-(5-Phospho-D-ribosylaminoformimino)-1-(5-phosphoribosyl)-imidazole-4-carboxamide (R04037, EC 3.5.4.19). Catalysed by phosphoribosyl-AMP cyclohydrolase / phosphoribosyl-ATP pyrophosphohydrolase: FNC98_06175.
Step 4: 5-(5-Phospho-D-ribosylaminoformimino)-1-(5-phosphoribosyl)-imidazole-4-carboxamide <=> N-(5'-Phospho-D-1'-ribulosylformimino)-5-amino-1-(5''-phospho-D-ribosyl)-4-imidazolecarboxamide (R04640, EC 5.3.1.16). Catalysed by phosphoribosylformimino-5-aminoimidazole carboxamide ribotide isomerase: hisA (FNC98_06185).
Step 5: N-(5'-Phospho-D-1'-ribulosylformimino)-5-amino-1-(5''-phospho-D-ribosyl)-4-imidazolecarboxamide => D-erythro-1-(Imidazol-4-yl)glycerol 3-phosphate. N-(5'-Phospho-D-1'-ribulosylformimino)-5-amino-1-(5''-phospho-D-ribosyl)-4-imidazolecarboxamide + L-Glutamine <=> D-erythro-1-(Imidazol-4-yl)glycerol 3-phosphate + 1-(5'-Phosphoribosyl)-5-amino-4-imidazolecarboxamide + L-Glutamate (R04558, EC 4.3.2.10). Catalysed by imidazole glycerol-phosphate synthase subunit HisF: hisF (FNC98_06180); imidazole glycerol-phosphate synthase subunit HisH: hisH (FNC98_06190).
Step 6: D-erythro-1-(Imidazol-4-yl)glycerol 3-phosphate => 3-(Imidazol-4-yl)-2-oxopropyl phosphate. D-erythro-1-(Imidazol-4-yl)glycerol 3-phosphate <=> 3-(Imidazol-4-yl)-2-oxopropyl phosphate + H2O (R03457, EC 4.2.1.19). Catalysed by imidazoleglycerol-phosphate dehydratase / histidinol-phosphatase: hisB (FNC98_06195).
Step 7: 3-(Imidazol-4-yl)-2-oxopropyl phosphate <=> L-Histidinol phosphate. L-Histidinol phosphate + 2-Oxoglutarate <=> 3-(Imidazol-4-yl)-2-oxopropyl phosphate + L-Glutamate (R03243, EC 2.6.1.9). Catalysed by histidinol-phosphate aminotransferase: hisC (FNC98_06200).
Step 8: L-Histidinol phosphate => L-Histidinol. L-Histidinol phosphate + H2O <=> L-Histidinol + Orthophosphate (R03013, EC 3.1.3.15). Catalysed by imidazoleglycerol-phosphate dehydratase / histidinol-phosphatase: hisB.
Step 9: L-Histidinol => L-Histidinal. L-Histidinol + NAD+ <=> L-Histidinal + NADH + H+ (R03012, EC 1.1.1.23). Catalysed by histidinol dehydrogenase: hisD (FNC98_06205).
Step 10: L-Histidinal => L-Histidine. L-Histidinal + H2O + NAD+ <=> L-Histidine + NADH + H+ (R01163, EC 1.1.1.23). Catalysed by histidinol dehydrogenase: hisD.

## Histidine degradation, histidine => N-formiminoglutamate => glutamate (module M00045, complete in this genome)
Step 1: L-Histidine => Urocanate. L-Histidine <=> Urocanate + Ammonia (R01168, EC 4.3.1.3). Catalysed by histidine ammonia-lyase: hutH (FNC98_14335).
Step 2: Urocanate => 4-Imidazolone-5-propanoate. 4-Imidazolone-5-propanoate <=> Urocanate + H2O (R02914, EC 4.2.1.49). Catalysed by urocanate hydratase: hutU (FNC98_14330).
Step 3: 4-Imidazolone-5-propanoate => N-Formimino-L-glutamate. 4-Imidazolone-5-propanoate + H2O <=> N-Formimino-L-glutamate (R02288, EC 3.5.2.7). Catalysed by imidazolonepropionase: FNC98_14225.
Step 4: N-Formimino-L-glutamate => N-Formyl-L-glutamate. N-Formimino-L-glutamate + H2O <=> N-Formyl-L-glutamate + Ammonia (R02286, EC 3.5.3.13). Catalysed by formimidoylglutamate deiminase: FNC98_00510.
Step 5: N-Formyl-L-glutamate => L-Glutamate. N-Formyl-L-glutamate + H2O <=> Formate + L-Glutamate (R00525, EC 3.5.1.68). Catalysed by N-formylglutamate deformylase: hutG (FNC98_00505).

## Further reactions
  Imidazole-4-acetaldehyde => Imidazole-4-acetate. Imidazole-4-acetaldehyde + NAD+ + H2O <=> Imidazole-4-acetate + NADH + H+ (R04065, EC 1.2.1.3). Catalysed by aldehyde dehydrogenase (NAD+): FNC98_11105.

## Modules complete in this genome
  Histidine biosynthesis, PRPP => histidine (M00026)
  Histidine degradation, histidine => N-formiminoglutamate => glutamate (M00045)
